Phenylalanine, tyrosine and tryptophan biosynthesis in an organism or community that the file does not name
Subsystem of Bifidobacterium_34 (cgj-tang/MAMBO_MCMC_run), a genome-scale metabolic model of an organism or community that the file does not name. It holds 16 reactions and 14 genes.
The model file names no subsystems; reactions are grouped by the subsystem or pathway that their identifiers have in BiGG, VMH, KEGG or MetaCyc, so a group may be only a fragment of its pathway.

- H2O + Phosphoenolpyruvate + D-Erythrose4-phosphate -> Phosphate + H+ + DAHP in the cytosol_0. Phosphoenolpyruvate:D-erythrose-4-phosphate (EC 2.5.1.54, 4.1.2.15), encoded by unknown gene and ((kb|g.1296.peg.1641) or (kb|g.1296.peg.1530)) and unknown gene.
- DAHP -> Phosphate + H+ + 5-Dehydroquinate in the cytosol_0. 2-Dehydro-3-deoxy-D-arabino-heptonate 7-phosphate phosphate-lyase (EC 4.2.3.4), encoded by kb|g.1296.peg.2092.
- 5-Dehydroquinate -> H2O + 3-Dehydroshikimate in the cytosol_0. 3-Dehydroquinate hydro-lyase (EC 4.2.1.10), encoded by kb|g.1296.peg.2075.
- NADP + Shikimate <-> NADPH + H+ + 3-Dehydroshikimate in the cytosol_0. Shikimate:NADP+ 5-oxidoreductase (EC 1.1.1.25, 1.1.1.282), encoded by kb|g.1296.peg.6.
- NAD + Pretyrosine -> NADH + CO2 + L-Tyrosine in the cytosol_0. L-arogenate:NAD+ oxidoreductase (EC 1.3.1.43, 1.3.1.79), encoded by kb|g.1296.peg.371.
- H+ + 1-(2-carboxyphenylamino)-1-deoxyribulose 5-phosphate -> H2O + CO2 + Indoleglycerol phosphate in the cytosol_0. 1-(2-Carboxyphenylamino)-1-deoxy-D-ribulose-5-phosphate (EC 4.1.1.48), encoded by kb|g.1296.peg.897.
- Indoleglycerol phosphate <-> Glyceraldehyde3-phosphate + indol in the cytosol_0. (1S,2R)-1-C-(indol-3-yl)glycerol 3-phosphate (EC 4.1.2.8, 4.2.1.20), encoded by (kb|g.1296.peg.776) and (kb|g.1296.peg.897).
- L-Serine + indol -> H2O + L-Tryptophan in the cytosol_0. L-Serine hydro-lyase (adding indoleglycerol-phosphate) (EC 4.2.1.122, 4.2.1.20), encoded by (kb|g.1296.peg.776) and (kb|g.1296.peg.897).
- Oxaloacetate + Pretyrosine <-> L-Aspartate + Prephenate in the cytosol_0. L-Aspartate:2-oxoglutarate aminotransferase (EC 2.6.1.57, 2.6.1.78), encoded by kb|g.1296.peg.1358.
- H+ + Prephenate -> H2O + CO2 + Phenylpyruvate in the cytosol_0. Prephenate hydro-lyase (decarboxylating) (EC 4.2.1.51, 4.2.1.91), encoded by kb|g.1296.peg.27.
- 5-O--1-Carboxyvinyl-3-phosphoshikimate -> Phosphate + H+ + Chorismate in the cytosol_0. 5-O-(1-Carboxyvinyl)-3-phosphoshikimate phosphate-lyase (EC 4.2.3.5), encoded by kb|g.1296.peg.2043.
- NH3 + Chorismate -> H2O + Pyruvate + H+ + Anthranilate in the cytosol_0. Chorismate pyruvate-lyase (amino-accepting) (EC 4.1.3.27), encoded by (kb|g.1296.peg.1345) and (kb|g.1296.peg.34).
- Anthranilate + PRPP -> PPi + N-5-phosphoribosyl-anthranilate in the cytosol_0. N-(5-Phospho-D-ribosyl)anthranilate:pyrophosphate (EC 2.4.2.18), encoded by kb|g.1296.peg.312.
- L-Glutamine + Chorismate -> Pyruvate + L-Glutamate + H+ + Anthranilate in the cytosol_0. Chorismate pyruvate-lyase (amino-accepting) (EC 4.1.3.27), encoded by (kb|g.1296.peg.1345) and (kb|g.1296.peg.34).
- NADP + Pretyrosine -> NADPH + CO2 + L-Tyrosine in the cytosol_0. L-arogenate:NAD+ oxidoreductase (EC 1.3.1.78, 1.3.1.79), encoded by kb|g.1296.peg.371.
- ATP + Shikimate <-> ADP + 3-phosphoshikimate in the cytosol_0. ATP:shikimate 3-phosphotransferase (EC 2.7.1.71), encoded by kb|g.1296.peg.2092.